KBase model GCF_000300295.3: Lysine degradation
Organism: Piscirickettsia salmonis LF-89 = ATCC VR-1361
3 reactions and 2 genes.
The model file names no subsystems; reactions are grouped by the subsystem or pathway that their identifiers have in BiGG, VMH, KEGG or MetaCyc, so a group may be only a fragment of its pathway.

reaction | equation | compartment | EC | gene rule | PMID
rxn02916_c0: 6-Amino-2-oxohexanoate cyclation | 2-Oxo-6-aminocaproate → H2O + H+ + delta1-Piperideine-2-carboxylate | cytosol | - | - | -
rxn00321_c0: L-Lysine 2,3-aminomutase | L-Lysine ⇌ L-beta-Lysine | cytosol | 5.4.3.2 | PSLF89_RS02170 | -
rxn00868_c0: Butanoyl-CoA:(acceptor) 2,3-oxidoreductase | NADH + H+ + Crotonyl-CoA → NAD + Butyryl-CoA | cytosol | 1.3.1.44, 1.3.8.1 | PSLF89_RS08995 | -